Polyunsaturated fatty acid biosynthesis in an organism or community that the file does not name
Subsystem of Cherry (AsaLap/PlantGEMs), a genome-scale metabolic model of an organism or community that the file does not name. It holds 28 reactions and 17 genes.

- 3-Oxostearoyl-CoA + NADPH + H+_c -> 3-Hydroxyoctadecanoyl-CoA + NADP+ in the cytosol. 3-oxoacyl-(acyl-carrier protein) reductase, chloroplast / 3-ketoacyl-acyl carrier protein reductase (EC 1.1.1.100), encoded by mRNA:PAV05_REGINAg0250971 or mRNA:PAV01_REGINAg0036741 or mRNA:PAV02_REGINAg0105361 or mRNA:PAV07_REGINAg0325451.
- 3-Hydroxyoctadecanoyl-CoA -> (2E)-Octadecenoyl-CoA + H2O_c in the cytosol. PAS2 (PASTICCINO 2) (EC 4.2.1.-), encoded by mRNA:PAV06_REGINAg0315221.
- Stearoyl-CoA + H2O_c -> CoA_c + Octadecanoic acid in the cytosol. acyl-CoA thioesterase family protein (EC 3.1.2.2), encoded by mRNA:PAV02_REGINAg0116281.
- Eicosanoyl-CoA + H2O_c -> Icosanoic acid + CoA_c in the cytosol. acyl-CoA thioesterase family protein (EC 3.1.2.2), encoded by mRNA:PAV02_REGINAg0116281.
- Oleoyl-CoA + H2O_c -> (9Z)-Octadecenoic acid + CoA_c in the cytosol. acyl-CoA thioesterase family protein (EC 3.1.2.2), encoded by mRNA:PAV02_REGINAg0116281.
- Linoleoyl-CoA + H2O_c -> Linoleate + CoA_c in the cytosol. acyl-CoA thioesterase family protein (EC 3.1.2.2), encoded by mRNA:PAV02_REGINAg0116281.
- (9Z,12Z,15Z)-Octadecatrienoyl-CoA + H2O_c -> (9Z,12Z,15Z)-Octadecatrienoic acid + CoA_c in the cytosol. acyl-CoA thioesterase family protein (EC 3.1.2.2), encoded by mRNA:PAV02_REGINAg0116281.
- (5Z,8Z,11Z,14Z,17Z)-Icosapentaenoyl-CoA + H2O_c -> (5Z,8Z,11Z,14Z,17Z)-Icosapentaenoic acid + CoA_c in the cytosol. acyl-CoA thioesterase family protein (EC 3.1.2.2), encoded by mRNA:PAV02_REGINAg0116281.
- (4Z,7Z,10Z,13Z,16Z,19Z)-Docosahexaenoyl-CoA + H2O_c -> (4Z,7Z,10Z,13Z,16Z,19Z)-Docosahexaenoic acid + CoA_c in the cytosol. acyl-CoA thioesterase family protein (EC 3.1.2.2), encoded by mRNA:PAV02_REGINAg0116281.
- gamma-Linolenoyl-CoA + H2O_c -> (6Z,9Z,12Z)-Octadecatrienoic acid + CoA_c in the cytosol. acyl-CoA thioesterase family protein (EC 3.1.2.2), encoded by mRNA:PAV02_REGINAg0116281.
- 8,11,14-Eicosatrienoyl-CoA + H2O_c -> (8Z,11Z,14Z)-Icosatrienoic acid + CoA_c in the cytosol. acyl-CoA thioesterase family protein (EC 3.1.2.2), encoded by mRNA:PAV02_REGINAg0116281.
- Arachidonyl-CoA + H2O_c -> (5Z,8Z,11Z,14Z)-Icosatetraenoic acid + CoA_c in the cytosol. acyl-CoA thioesterase family protein (EC 3.1.2.2), encoded by mRNA:PAV02_REGINAg0116281.
- Docosanoyl-CoA + H2O_c -> Docosanoic acid + CoA_c in the cytosol. acyl-CoA thioesterase family protein (EC 3.1.2.-), encoded by mRNA:PAV02_REGINAg0116281.
- Tetracosanoyl-CoA + H2O_c -> Tetracosanoic acid + CoA_c in the cytosol. acyl-CoA thioesterase family protein (EC 3.1.2.-), encoded by mRNA:PAV02_REGINAg0116281.
- Icosenoyl-CoA + H2O_c -> Icosenoic acid + CoA_c in the cytosol. acyl-CoA thioesterase family protein (EC 3.1.2.-), encoded by mRNA:PAV02_REGINAg0116281.
- Docosenoyl-CoA + H2O_c -> (13Z)-Docosenoic acid + CoA_c in the cytosol. acyl-CoA thioesterase family protein (EC 3.1.2.-), encoded by mRNA:PAV02_REGINAg0116281.
- Tetracosenoyl-CoA + H2O_c -> (15Z)-Tetracosenoic acid + CoA_c in the cytosol. acyl-CoA thioesterase family protein (EC 3.1.2.-), encoded by mRNA:PAV02_REGINAg0116281.
- (7Z,10Z,13Z,16Z,19Z)-Docosapentaenoyl-CoA + H2O_c -> (7Z,10Z,13Z,16Z,19Z)-Docosa-7,10,13,16,19-pentaenoic acid + CoA_c in the cytosol. acyl-CoA thioesterase family protein (EC 3.1.2.-), encoded by mRNA:PAV02_REGINAg0116281.
- (11Z,14Z)-Icosadienoyl-CoA + H2O_c -> Icosadienoic acid + CoA_c in the cytosol. acyl-CoA thioesterase family protein (EC 3.1.2.-), encoded by mRNA:PAV02_REGINAg0116281.
- (7Z,10Z,13Z,16Z)-Docosatetraenoyl-CoA + H2O_c -> 7,10,13,16-Docosatetraenoic acid + CoA_c in the cytosol. acyl-CoA thioesterase family protein (EC 3.1.2.-), encoded by mRNA:PAV02_REGINAg0116281.
- (11Z,14Z,17Z)-Icosatrienoyl-CoA + H2O_c -> Icosatrienoic acid + CoA_c in the cytosol. acyl-CoA thioesterase family protein (EC 3.1.2.-), encoded by mRNA:PAV02_REGINAg0116281.
- (13Z,16Z)-Docosadi-13,16-enoyl-CoA + H2O_c -> 13,16-Docosadienoic acid + CoA_c in the cytosol. acyl-CoA thioesterase family protein (EC 3.1.2.-), encoded by mRNA:PAV02_REGINAg0116281.
- (2E)-Octadecenoyl-CoA + NADPH + H+_c -> Stearoyl-CoA + NADP+ in the cytosol. ATTSC13/CER10/ECR/TSC13 (ENOYL-COA REDUCTASE); 3-oxo-5-alpha-steroid 4-dehydrogenase/ fatty acid elongase/ trans-2-enoyl-CoA reductase (NADPH) (EC 1.3.1.-), encoded by mRNA:PAV02_REGINAg0125651.
- 3-Oxostearoyl-[acp] + NADPH + H+_c -> 3-Hydroxyoctadecanoyl-[acp] + NADP+ in the cytosol. 3-oxoacyl-(acyl-carrier protein) reductase, chloroplast / 3-ketoacyl-acyl carrier protein reductase (EC 1.1.1.100), encoded by mRNA:PAV05_REGINAg0250971 or mRNA:PAV01_REGINAg0036741 or mRNA:PAV02_REGINAg0105361 or mRNA:PAV07_REGINAg0325451.
- 3-Hydroxyoctadecanoyl-[acp] -> (2E)-Octadecenoyl-[acp] + H2O_c in the cytosol. beta-hydroxyacyl-ACP dehydratase, putative (EC 4.2.1.-), encoded by mRNA:PAV06_REGINAg0291241 or mRNA:PAV01_REGINAg0079331 or mRNA:PAV01_REGINAg0079331 or mRNA:PAV06_REGINAg0291241 or mRNA:PAV06_REGINAg0315221.
- (2E)-Octadecenoyl-[acp] + NADH + H+_c <-> Octadecanoyl-[acyl-carrier protein] + NAD+ in the cytosol. MOD1 (MOSAIC DEATH 1); enoyl-[acyl-carrier-protein] reductase (NADH)/ oxidoreductase (EC 1.3.1.-), encoded by mRNA:PAV07_REGINAg0332081 or mRNA:PAV06_REGINAg0264211 or mRNA:PAV02_REGINAg0125651.
- (6Z,9Z,12Z,15Z,18Z,21Z)-Tetracosahexaenoyl-CoA + FAD -> (2E,6Z,9Z,12Z,15Z,18Z,21Z)-Tetracosahepta-2,6,9,12,15,18,21-enoyl-CoA + FADH2 in the cytosol. ACX3 (ACYL-COA OXIDASE 3); acyl-CoA oxidase (EC 1.3.3.6), encoded by mRNA:PAV03_REGINAg0157021 or mRNA:PAV03_REGINAg0157021 or mRNA:PAV05_REGINAg0238661 or mRNA:000026F_QUIVER_SUBSEQ_1-137920_OBJg0414601 or mRNA:000315F_QUIVER_OBJg0436431 or mRNA:PAV06_REGINAg0303831 or mRNA:PAV05_REGINAg0238661 or mRNA:000026F_QUIVER_SUBSEQ_1-137920_OBJg0414601 or mRNA:000315F_QUIVER_OBJg0436431 or mRNA:PAV06_REGINAg0291411.
- (6Z,9Z,12Z,15Z,18Z)-Tetracosapentaenoyl-CoA + FAD -> (2E,6Z,9Z,12Z,15Z,18Z)-Tetracosahexa-2,6,9,12,15,18-enoyl-CoA + FADH2 in the cytosol. ACX3 (ACYL-COA OXIDASE 3); acyl-CoA oxidase (EC 1.3.3.6), encoded by mRNA:PAV03_REGINAg0157021 or mRNA:PAV03_REGINAg0157021 or mRNA:PAV05_REGINAg0238661 or mRNA:000026F_QUIVER_SUBSEQ_1-137920_OBJg0414601 or mRNA:000315F_QUIVER_OBJg0436431 or mRNA:PAV06_REGINAg0303831 or mRNA:PAV05_REGINAg0238661 or mRNA:000026F_QUIVER_SUBSEQ_1-137920_OBJg0414601 or mRNA:000315F_QUIVER_OBJg0436431 or mRNA:PAV06_REGINAg0291411.